Path2Models BMID000000141875: Ubiquinone and other terpenoid-quinone biosynthesis
Organism: Pseudomonas putida (strain KT2440)
23 reactions and 22 genes.
The model assigns no subsystems; reactions are grouped by the KEGG pathway of their KEGG reaction, so a group may be only a fragment of its pathway. Arrows are two-way because the pipeline did not curate directions.

- H(+) + 2-methoxy-6-(all-trans-octaprenyl)phenol + S-adenosyl-L-homocysteine <=> S-adenosyl-L-methionine + 3-(all-trans-octaprenyl)benzene-1,2-diol in the intracellular. S-adenosyl-L-methionine:3-(all-trans-octaprenyl)benzene-1,2-diol 2-O-methyltransferase (EC 2.1.1.222, 2.1.1.64), encoded by PP_1765 or PP_3629 or MetaCyc_GIXO_3705_MONOMER. KEGG R04988.
- 3-(all-trans-octaprenyl)benzene-1,2-diol + H2O + NADP(+) <=> H(+) + 2-octaprenylphenol + dioxygen + NADPH in the intracellular. R04987 (EC 1.14.13.-), no gene assigned. KEGG R04987.
- H(+) + 4-hydroxy-3-octaprenylbenzoate <=> CO(2) + 2-octaprenylphenol in the intracellular. 3-octaprenyl-4-hydroxybenzoate carboxy-lyase (EC 4.1.1.-), encoded by PP_0548 or PP_5213 or MetaCyc_GIXO_5309_MONOMER. KEGG R04986.
- H(+) + 4-Hydroxy-3-polyprenylbenzoate <=> CO(2) + 2-Polyprenylphenol in the intracellular. 4-hydroxy-3-polyprenylbenzoate carboxy-lyase (EC 4.1.1.-), encoded by PP_0548 or PP_5213. KEGG R04985.
- CO(2) + homogentisate <=> 3-(4-hydroxyphenyl)pyruvate + dioxygen in the intracellular. 4-Hydroxyphenylpyruvate:oxygen oxidoreductase (hydroxylating,decarboxylating) (EC 1.13.11.27), encoded by PP_2554 or PP_3433 or MetaCyc_GIXO_2630_MONOMER or MetaCyc_GIXO_3509_MONOMER. KEGG R02521.
- 2-oxoglutarate + L-tyrosine zwitterion <=> 3-(4-hydroxyphenyl)pyruvate + L-glutamate in the intracellular. L-tyrosine:2-oxoglutarate aminotransferase (EC 2.6.1.1, 2.6.1.5, 2.6.1.57, 2.6.1.9), encoded by PP_0967 or PP_1972 or PP_3590. KEGG R00734.
- H2O + NADP(+) + 2-Polyprenyl-3-methyl-5-hydroxy-6-methoxy-1,4-benzoquinone <=> H(+) + dioxygen + NADPH + 2-Polyprenyl-3-methyl-6-methoxy-1,4-benzoquinone in the intracellular. R08775 (EC 1.14.13.-), encoded by PP_0427. KEGG R08775.
- S-adenosyl-L-homocysteine + 2-Polyprenyl-3-methyl-6-methoxy-1,4-benzoquinone <=> S-adenosyl-L-methionine + 2-Polyprenyl-6-methoxy-1,4-benzoquinone in the intracellular. R08774 (EC 2.1.1.201), encoded by PP_5011. KEGG R08774.
- H2O + 2-Polyprenyl-6-methoxy-1,4-benzoquinone <=> dioxygen + 2-Polyprenyl-6-methoxyphenol in the intracellular. R08773 (EC 1.14.13.-), encoded by PP_5199. KEGG R08773.
- H(+) + S-adenosyl-L-homocysteine + 2-Polyprenyl-6-methoxyphenol <=> S-adenosyl-L-methionine + 2-Polyprenyl-6-hydroxyphenol in the intracellular. S-adenosyl-L-methionine:3-polyprenylcatechol 1-O-methyltransferase (EC 2.1.1.222), encoded by PP_1765 or PP_3629. KEGG R08769.
- S-adenosyl-L-homocysteine + Ubiquinone <=> S-adenosyl-L-methionine + 2-Polyprenyl-3-methyl-5-hydroxy-6-methoxy-1,4-benzoquinone in the intracellular. R08781 (EC 2.1.1.114, 2.1.1.64), encoded by PP_1765 or PP_3629. KEGG R08781.
- H(+) + S-adenosyl-L-homocysteine + Ubiquinone-8 <=> S-adenosyl-L-methionine + 5-hydroxy-6-methoxy-3-methyl-2-octaprenyl-1,4-benzoquinone in the intracellular. R05614 (EC 2.1.1.64), encoded by PP_1765 or PP_3629. KEGG R05614.
- H(+) + Phylloquinone + S-adenosyl-L-homocysteine <=> S-adenosyl-L-methionine + demethylphylloquinone in the intracellular. R06859 (EC 2.1.1.163), encoded by PP_5011. KEGG R06859.
- H(+) + S-adenosyl-L-homocysteine + Menaquinone <=> S-adenosyl-L-methionine + 2-Demethylmenaquinone in the intracellular. S-adenosyl-L-methione:demethylmenaquinone methyltransferase (EC 2.1.1.163), encoded by PP_5011. KEGG R04993.
- H(+) + S-adenosyl-L-homocysteine + 2-Octaprenyl-3-methyl-6-methoxy-1,4-benzoquinone <=> S-adenosyl-L-methionine + 6-methoxy-2-octaprenyl-1,4-benzoquinone in the intracellular. methyltransferase (EC 2.1.1.163, 2.1.1.201), encoded by PP_5011. KEGG R04990.
- 2-methoxy-6-(all-trans-octaprenyl)phenol + dioxygen + NADPH <=> 6-methoxy-2-octaprenyl-1,4-benzoquinone + H2O + NADP(+) in the intracellular. R04989 (EC 1.14.13.-), encoded by PP_5199. KEGG R04989.
- H(+) + H2O + NADP(+) + 2-Hexaprenyl-3-methyl-5-hydroxy-6-methoxy-1,4-benzoquinone <=> H(+) + dioxygen + NADPH + 2-Hexaprenyl-3-methyl-6-methoxy-1,4-benzoquinone in the intracellular. R04984 (EC 1.14.13.-), encoded by PP_0427. KEGG R04984.
- H2O + 4-hydroxybenzoyl-CoA(4-) <=> H(+) + CoA + 4-hydroxybenzoate in the intracellular. 4-Hydroxybenzoyl-CoA hydrolase (EC 3.1.2.23), encoded by PP_1218. KEGG R01301.
- 4-hydroxybenzoate + pyruvate <=> chorismate(2-) in the intracellular. chorismate pyruvate-lyase (4-hydroxybenzoate-forming) (EC 4.1.3.40), encoded by PP_5317 or MetaCyc_GIXO_5413_MONOMER. KEGG R01302.
- H(+) + diphosphate(3-) + 4-Hydroxy-3-polyprenylbenzoate <=> 4-hydroxybenzoate + all-trans-Polyprenyl diphosphate in the intracellular. Polyisopentenylpyrolinate:4-hydroxybenzoate nonaprenyltransferase (EC 2.5.1.-, 2.5.1.39), encoded by PP_5318. KEGG R05000.
- 4-hydroxybenzoate + all-trans-Octaprenyl diphosphate <=> diphosphate(3-) + 4-hydroxy-3-octaprenylbenzoate in the intracellular. all-trans-octaprenyl-diphosphate:4-hydroxybenzoate 3-octaprenyltransferase (EC 2.5.1.-, 2.5.1.39), encoded by PP_5318 or MetaCyc_GIXO_5414_MONOMER. KEGG R05615.
- H(+) + NADH(2-) + Menaquinone <=> NAD(+) + Menaquinol in the intracellular. NADH:menaquinone oxidoreductase (EC 1.6.5.2), encoded by PP_3720. KEGG R02964.
- H(+) + NADH(2-) + Phylloquinone <=> phyllohydroquinone + NAD(+) in the intracellular. NADH:phylloquinone oxidoreductase (EC 1.6.5.2), encoded by PP_3720. KEGG R03816.

Genes: PP_1765, PP_3629, MetaCyc_GIXO_3705_MONOMER, PP_0548, PP_5213, MetaCyc_GIXO_5309_MONOMER, PP_5317, MetaCyc_GIXO_5413_MONOMER, PP_1218, PP_2554, PP_3433, MetaCyc_GIXO_2630_MONOMER, MetaCyc_GIXO_3509_MONOMER, PP_5318, MetaCyc_GIXO_5414_MONOMER, PP_5011, PP_0427, PP_5199, PP_3720, PP_0967, PP_1972, PP_3590